D-glucarate degradation II in an organism or community that the file does not name
Subsystem of ecoli_k12 (kshitijtandon/fisabio-gapseq-workshop), a genome-scale metabolic model of an organism or community that the file does not name. It holds 4 reactions and 11 genes.

1. D-Glucarate hydro-lyase, EC 4.2.1.40
   D-Glucarate -> H2O + 5-Dehydro-4-deoxy-D-glucarate  (cytosol)
   Genes: NP_417267.1 or NP_417268.1

2. 5-Dehydro-4-deoxy-D-glucarate hydro-lyase (decarboxylating), EC 4.2.1.41
   H+ + 5-Dehydro-4-deoxy-D-glucarate -> H2O + CO2 + 2,5-Dioxopentanoate  (cytosol)

3. 2,5-dioxopentanoate:NADP+ 5-oxidoreductase, EC 1.2.1.3, 1.1.1.70
   H2O + NADP + 2,5-Dioxopentanoate <-> 2 H+ + NADPH + 2-Oxoglutarate  (cytosol)
   Genes: NP_414846.1 or NP_415816.1 or NP_415903.4 or NP_415933.1 or NP_415961.1 or NP_416042.2 or NP_416260.1 or NP_417147.1 or NP_418045.4

4. D-glucarate hydro-lyase, EC 4.2.1.40
   D-Glucarate -> H2O + 2-Dehydro-3-deoxy-D-glucarate  (cytosol)
   Genes: NP_417267.1 or NP_417268.1

Genes: NP_414846.1, NP_415816.1, NP_415903.4, NP_415933.1, NP_415961.1, NP_416042.2, NP_416260.1, NP_417147.1, NP_418045.4, NP_417267.1, NP_417268.1